iCN718 strain model 470.1869: Porphyrin and chlorophyll metabolism
Organism: Acinetobacter baumannii strain 470.1869
20 reactions and 13 genes.

reaction | equation | compartment | EC | gene rule | PMID
Glutamyl-tRNA reductase | L-Glutamyl-tRNA(Glu) + H+ + NADPH => L-Glutamate 1-semialdehyde + NADP+ + TRNA (Glu) | cytosol | 1.2.1.70 | ABAYE2976 | -
Glutamate-1-semialdehyde aminotransferase | L-Glutamate 1-semialdehyde => 5-Amino-4-oxopentanoate | cytosol | 5.4.3.8 | ABAYE1011 | -
Porphobilinogen synthase | 2 5-Amino-4-oxopentanoate => 2 H2O + H+ + Porphobilinogen | cytosol | 4.2.1.24 | ABAYE2909 | -
Hydroxymethylbilane synthase | H2O + 4 Porphobilinogen => Hydroxymethylbilane + 4 Ammonium | cytosol | 2.5.1.61, 4.3.1.8 | ABAYE3508 | -
Uroporphyrinogen-III synthase | Hydroxymethylbilane => H2O + Uroporphyrinogen III | cytosol | 4.2.1.75 | ABAYE3507 | -
Uroporphyrinogen methyltransferase | 2 S-Adenosyl-L-methionine + Uroporphyrinogen III <=> 2 S-Adenosyl-L-homocysteine + Dihydrosirohydrochlorin + H+ | cytosol | 2.1.1.107 | ABAYE0758 | -
PC2DHG | Dihydrosirohydrochlorin + H+ + NADP+ => NADPH + Sirohydrochlorin | cytosol | - | ABAYE0758 | -
Sirohydrochlorin ferrochelatase | Fe2+ + Sirohydrochlorin => 3 H+ + Siroheme C42H36FeN4O16 | cytosol | 4.99.1.4 | ABAYE0758 | -
Uroporphyrinogen decarboxylase (uroporphyrinogen III) | 4 H+ + Uroporphyrinogen III => 4 CO2 + Coproporphyrinogen III | cytosol | 4.1.1.37 | ABAYE1106 | -
Oxygen Independent coproporphyrinogen-III oxidase | 2 S-Adenosyl-L-methionine + Coproporphyrinogen III => 2 CO2 + 2 5'-Deoxyadenosine + 2 L-Methionine + Protoporphyrinogen IX | cytosol | 1.3.98.3, 1.3.99.22 | ABAYE3379 | -
Ferrochelatase | Fe2+ + Protoporphyrin => 2 H+ + Protoheme C34H30FeN4O4 | cytosol | 4.99.1.1 | ABAYE3393 | -
Heme O synthase | Farnesyl diphosphate + H2O + Protoheme C34H30FeN4O4 <=> Heme O C49H56FeN4O5 + Diphosphate | cytosol | 2.5.1.- | ABAYE1385 | -
Cob(I)alamin adenosyltransferase | ATP C10H12N5O13P3 + Cob(I)alamin + H+ => Adenosylcobalamin + Inorganic triphosphate | cytosol | 2.5.1.17 | ABAYE0605 | -
Cobinamide adenyltransferase | ATP C10H12N5O13P3 + Cobinamide + H+ <=> Adenosyl cobinamide + Inorganic triphosphate | cytosol | 2.5.1.17 | ABAYE0605 | -
Adenosyl cobinamide kinase | Adenosyl cobinamide + ATP C10H12N5O13P3 => Adenosyl cobinamide phosphate + ADP C10H12N5O10P2 + H+ | cytosol | 2.7.1.156 | ABAYE1994 | -
Adenosyl cobinamide phosphate guanyltransferase | Adenosyl cobinamide phosphate + GTP C10H12N5O14P3 + H+ => Adenosine-GDP-cobinamide + Diphosphate | cytosol | 2.7.7.62 | ABAYE1994 | -
Adenosylcobalamin 5'-phosphate synthase | Adenosine-GDP-cobinamide + N1-(alpha-D-ribosyl)-5,6-dimethylbenzimidazole => Adenosylcobalamin + GMP C10H12N5O8P + H+ | cytosol | 2.7.8.26 | ABAYE1990 | -
GDOCBIK | Adenosyl cobinamide + GTP C10H12N5O14P3 => Adenosyl cobinamide phosphate + GDP C10H12N5O11P2 + H+ | cytosol | - | ABAYE1994 | -
Cob(I)yrinic acid a,c-diamide adenosyltransferase | ATP C10H12N5O13P3 + Cob(I)yrinate a,c diamide + H+ <=> Adenosyl cobyrinate diamide + Inorganic triphosphate | cytosol | 2.5.1.17 | ABAYE0605 | -
Uroporphyrinogen decarboxylase (uroporphyrinogen I) | 4 H+ + Uroporphyrinogen I <=> 4 CO2 + Coproporphyrinogen I | cytosol | 4.1.1.37 | ABAYE1106 | -